faecalibacterium_taiwanense (brovolia/bacmodel): NAD salvage pathway II (PNC IV cycle)
Organism: Faecalibacterium taiwanense
3 reactions and 2 genes.

- ATP + NH3 + Deamido-NAD -> PPi + 2 H+ + AMP + NAD in the cytosol. deamido-NAD+:ammonia ligase (AMP-forming) (EC 6.3.5.1), encoded by scaffold2_size492260_245. KEGG R00189; MetaNetX MNXR101897.
- H2O + ATP + L-Glutamine + Deamido-NAD -> PPi + 2 H+ + L-Glutamate + AMP + NAD in the cytosol. Deamido-NAD+:L-glutamine amido-ligase (AMP-forming) (EC 6.3.5.1), encoded by scaffold2_size492260_245. KEGG R00257; MetaNetX MNXR97678.
- H2O + Nicotinamide ribonucleotide -> NH3 + Nicotinate ribonucleotide in the cytosol. Nicotinamide-D-ribonucleotide amidohydrolase (EC 3.5.1.42), encoded by scaffold1_size448814_254. KEGG R02322; MetaNetX MNXR101969.